One subsystem of AGORA2 Staphylococcus aureus subsp aureus TCH130, a genome-scale metabolic model of Staphylococcus aureus subsp aureus TCH130, version 2.01: 20 reactions and 18 genes.

reaction | equation | compartment | EC | gene rule | PMID
Deoxyribokinase | ATP + 2-deoxy-D-ribose => 2-deoxy-D-ribose 5-phosphate(2-) + ADP + H+ | cytosol | 2.7.1.15 | HMPREF0774_RS16225 | -
2-Deoxy-D-ribose-5-phosphate acetaldehyde-lyase | 2-deoxy-D-ribose 5-phosphate(2-) <=> Acetaldehyde + Glyceraldehyde 3-phosphate | cytosol | 4.1.2.4 | HMPREF0774_RS17120 | -
Transaldolase | Glyceraldehyde 3-phosphate + Sedoheptulose 7-phosphate <=> D-Erythrose 4-phosphate + D-Fructose 6-phosphate | cytosol | 2.2.1.2 | 548474.3.2067_41.peg | -
Sedoheptulose 1,7-bisphosphate D-glyceraldehyde-3-phosphate-lyase | Sedoheptulose 1,7-bisphosphate <=> Dihydroxyacetone phosphate + D-Erythrose 4-phosphate | cytosol | 4.1.2.13 | HMPREF0774_RS13505 or HMPREF0774_RS05290 | -
Transketolase | D-Erythrose 4-phosphate + D-xylulose 5-phosphate(2-) <=> D-Fructose 6-phosphate + Glyceraldehyde 3-phosphate | cytosol | 2.2.1.1 | 548474.3.963_42.peg | -
Transketolase | alpha-D-Ribose 5-phosphate + D-xylulose 5-phosphate(2-) <=> Glyceraldehyde 3-phosphate + Sedoheptulose 7-phosphate | cytosol | 2.2.1.1 | 548474.3.963_42.peg | -
ATPSedoheptulose 7-phosphate 1-phosphotransferase | ATP + Sedoheptulose 7-phosphate => ADP + H+ + Sedoheptulose 1,7-bisphosphate | cytosol | 2.7.1.11 | HMPREF0774_RS15090 | -
2-Deoxy-D-Ribose 1-Phosphate 1, 5-Phosphomutase Ec:5.4.2.7 | 2-Deoxy-D-ribose 1-phosphate <=> 2-deoxy-D-ribose 5-phosphate(2-) | cytosol | 5.4.2.7 | HMPREF0774_RS04360 | -
glucose 6-phosphate dehydrogenase | D-Glucose 6-phosphate + NADP+ => 6-phospho-D-glucono-1,5-lactone + H+ + NADPH | cytosol | - | HMPREF0774_RS08155 | -
6-Phosphogluconolactonase | 6-phospho-D-glucono-1,5-lactone + H2O => 6-Phospho-D-gluconate + H+ | cytosol | 3.1.1.31 | 548474.3.2555_32.peg | -
Phosphogluconate Dehydrogenase | 6-Phospho-D-gluconate + NADP+ => CO2 + NADPH + D-ribulose 5-phosphate(2-) | cytosol | 1.1.1.351, 1.1.1.44 | 548474.3.799_18.peg | -
Ribulose 5-Phosphate 3-Epimerase | D-ribulose 5-phosphate(2-) <=> D-xylulose 5-phosphate(2-) | cytosol | 5.1.3.1 | HMPREF0774_RS09560 | -
Ribose-5-Phosphate Isomerase | alpha-D-Ribose 5-phosphate <=> D-ribulose 5-phosphate(2-) | cytosol | 5.3.1.6 | 548474.3.542_39.peg | -
gluconokinase | ATP + D-gluconate => 6-Phospho-D-gluconate + ADP + H+ | cytosol | 2.7.1.12 | HMPREF0774_RS05795 | -
Phosphopentomutase | alpha-D-Ribose 1-phosphate <=> alpha-D-Ribose 5-phosphate | cytosol | 5.4.2.-, 5.4.2.2, 5.4.2.7 | HMPREF0774_RS04360 | -
Phosphoribosylpyrophosphate Synthetase | ATP + alpha-D-Ribose 5-phosphate <=> AMP + H+ + 5-Phospho-alpha-D-ribose 1-diphosphate | cytosol | 2.7.6.1 | HMPREF0774_RS16055 | -
Ribokinase | ATP + D-ribose => ADP + H+ + alpha-D-Ribose 5-phosphate | cytosol | 2.7.1.15 | HMPREF0774_RS16225 | -
D-Ribulokinase | ATP + D-ribulose => ADP + H+ + D-ribulose 5-phosphate(2-) | cytosol | 2.7.1.47 | HMPREF0774_RS14705 | -
L-ribulokinase (L-ribulose) | ATP + L-Ribulose => ADP + H+ + L-Ribulose 5-phosphate | cytosol | 2.7.1.16 | HMPREF0774_RS14705 | -
Xylitol Dehydrogenase (D-Xyulose-Forming) | NAD+ + xylitol <=> H+ + NADH + D-xylulose | cytosol | 1.1.1.9 | HMPREF0774_RS16290 or HMPREF0774_RS15700 | -

Subsystem: Pentose phosphate pathway